Glycolysis in an organism or community that the file does not name
Subsystem of pber (Chenmengpin/computational-biology), a genome-scale metabolic model of an organism or community that the file does not name. It holds 14 reactions and 19 genes.

1. enolase, EC 4.2.1.11
   D-Glycerate2-phosphate ⇌ H2O + Phosphoenolpyruvate  (cytosol)
   Genes: PBANKA_121430

2. pyruvate kinase, EC 2.7.1.40
   ADP + H+ + Phosphoenolpyruvate → ATP + Pyruvate  (cytosol)
   Genes: PBANKA_112560

3. L-lactate dehydrogenase, EC 1.1.1.27
   L-Lactate + Nicotinamideadeninedinucleotide ⇌ H+ + Nicotinamideadeninedinucleotide-reduced + Pyruvate  (cytosol)
   Genes: PBANKA_134040 or PBANKA_111770 or PBANKA_134010

4. glyceraldehyde-3-phosphate dehydrogenase, EC 1.2.1.12, 1.2.1.59
   Glyceraldehyde3-phosphate + Nicotinamideadeninedinucleotide + Phosphate ⇌ 3-Phospho-D-glyceroylphosphate + H+ + Nicotinamideadeninedinucleotide-reduced  (cytosol)
   Genes: PBANKA_132640

5. phosphoglycerate kinase, EC 2.7.2.3
   3-Phospho-D-glycerate + ATP ⇌ 3-Phospho-D-glyceroylphosphate + ADP  (cytosol)
   Genes: PBANKA_082340

6. glycerol kinase, EC 2.7.1.30
   ATP + Glycerol → ADP + Glycerol3-phosphate + H+  (cytosol)
   Genes: PBANKA_136430

7. phosphoglycerate mutase, EC 5.4.2.1, 5.4.2.11, 5.4.2.12
   D-Glycerate2-phosphate ⇌ 3-Phospho-D-glycerate  (cytosol)
   Genes: PBANKA_071550 or PBANKA_092810

8. phosphoglucomutase, EC 5.4.2.2, 5.4.2.5, 5.4.2.8
   D-Glucose1-phosphate ⇌ D-Glucose6-phosphate  (cytosol)
   Genes: PBANKA_121090

9. glucose-6-phosphate phosphatase, EC 3.1.3.58, 3.1.3.9
   D-Glucose6-phosphate + H2O → D-Glucose + Phosphate  (cytosol)
   Genes: PBANKA_142130

10. hexokinase (D-glucose:ATP), EC 2.7.1.1, 2.7.1.2
   ATP + D-Glucose → ADP + D-Glucose6-phosphate + H+  (cytosol)
   Genes: PBANKA_112290

11. glucose-6-phosphate isomerase, EC 5.3.1.9
   D-Glucose6-phosphate ⇌ D-Fructose6-phosphate  (cytosol)
   Genes: PBANKA_100880

12. phosphofructokinase, EC 2.7.1.11
   ATP + D-Fructose6-phosphate → ADP + D-Fructose1,6-bisphosphate + H+  (cytosol)
   Genes: PBANKA_091990 or PBANKA_081640

13. fructose-bisphosphate aldolase, EC 4.1.2.13
   D-Fructose1,6-bisphosphate ⇌ Dihydroxyacetonephosphate + Glyceraldehyde3-phosphate  (cytosol)
   Genes: PBANKA_130860

14. triose-phosphate isomerase, EC 5.3.1.1
   Dihydroxyacetonephosphate ⇌ Glyceraldehyde3-phosphate  (cytosol)
   Genes: PBANKA_130380 or PBANKA_080650